# Sphingolipid metabolism - Salmonella enterica subsp. enterica serovar Enteritidis EC20090135
KEGG pathway sena00600
Organism: Salmonella enterica subsp. enterica serovar Enteritidis EC20090135 (Prokaryotes > Bacteria > Enterobacteria > Salmonella)
Projected from a reference pathway through KEGG orthologs, so not all of it need apply to this organism.
Class: Metabolism > Lipid metabolism

[Reactions]
* Digalactosylceramide => Galactosylceramide. Digalactosylceramide + H2O <=> Galactosylceramide + D-Galactose (R04019, EC 3.2.1.22). Catalysed by alpha-galactosidase: AU38_21030.
* Sulfatide => Galactosylceramide. Sulfatide + H2O <=> Galactosylceramide + Sulfate (R04856, EC 3.1.6.1). Catalysed by arylsulfatase: AU38_00175, AU38_15070.
* alpha-D-Galactosyl-(1->4)-beta-D-galactosyl-(1->4)-beta-D-glucosyl-(1<->1)-ceramide => Lactosylceramide. alpha-D-Galactosyl-(1->4)-beta-D-galactosyl-(1->4)-beta-D-glucosyl-(1<->1)-ceramide + H2O <=> D-Galactose + Lactosylceramide (R03618, EC 3.2.1.22). Catalysed by alpha-galactosidase: AU38_21030.
